Cardiolipin Biosynthesis CL(22:6(4Z,7Z,10Z,13Z,16Z,19Z)/20:3(11Z,14Z,17Z)/20:3(11Z,14Z,17Z)/16:1(9Z)) (SMP0335157)

Organism: Mus musculus
Category: Metabolite Pathway / Metabolic

Reactions among these elements:
1. Dihydroxyacetone phosphate + NADH => Glycerol 3-phosphate + NAD; catalysed by Glycerol-3-phosphate dehydrogenase [NAD(+)], cytoplasmic (Gpd1)
2. Docosahexaenoyl-CoA + Glycerol 3-phosphate => Coenzyme A + LysoPA(22:6(4Z,7Z,10Z,13Z,16Z,19Z)/0:0); catalysed by Glycerol-3-phosphate acyltransferase (Gpam)

Proteins:
Glycerol-3-phosphate dehydrogenase [NAD(+)], cytoplasmic (Gpd1, P13707); Glycerol-3-phosphate dehydrogenase [NAD(+)], cytoplasmic (Gpd1, Q5DTS5); 1-Acyl-sn-glycerol-3-phosphate acyltransferase epsilon (Agpat5, Q9D1E8); 1-acyl-sn-glycerol-3-phosphate acyltransferase epsilon (Agpat5, Q8CGN6); Phosphatidate cytidylyltransferase 2 (Cds2, Q99L43); Phosphatidate cytidylyltransferase 2 (Cds2, Q6NSU1); CDP-diacylglycerol--glycerol-3-phosphate 3-phosphatidyltransferase, mitochondrial (Pgs1, Q8BHF7); CDP-diacylglycerol--glycerol-3-phosphate 3-phosphatidyltransferase, mitochondrial (Pgs1, Q8R4R7); Phosphatidylglycerophosphatase and protein-tyrosine phosphatase 1 (Ptpmt1, Q66GT5); Phosphatidylglycerophosphatase and protein-tyrosine phosphatase 1 (Ptpmt1, Q9D622); Glycerol-3-phosphate acyltransferase; Cardiolipin synthase

Genes in the diagram:
Gpam, Crls1

Metabolites:
Coenzyme A; Cytidine monophosphate; Cytidine triphosphate; Dihydroxyacetone phosphate; Docosahexaenoyl-CoA; Eicosatrienoyl-CoA; Glycerol 3-phosphate; Hydrogen Ion; LysoPA(22:6(4Z,7Z,10Z,13Z,16Z,19Z)/0:0); NAD; NADH; PG(16:0/16:0); Phosphate; Pyrophosphate; Water

Summary:
Cardiolipin (CL) is an important component of the inner mitochondrial membrane where it constitutes about 20% of the total lipid composition. It is essential for the optimal function of numerous enzymes that are involved in mitochondrial energy metabolism (Wikipedia). Cardiolipin biosynthesis occurs mainly in the mitochondria, but there also exists an alternative synthesis route for CDP-diacylglycerol that takes place in the endoplasmic reticulum. This second route may supplement this pathway. All membrane-localized enzymes are coloured dark green in the image. First, dihydroxyacetone phosphate (or glycerone phosphate) from glycolysis is used by the cytosolic enzyme glycerol-3-phosphate dehydrogenase [NAD(+)] to synthesize sn-glycerol 3-phosphate. Second, the mitochondrial outer membrane enzyme glycerol-3-phosphate acyltransferase esterifies an acyl-group to the sn-1 position of sn-glycerol 3-phosphate to form 1-acyl-sn-glycerol 3-phosphate (lysophosphatidic acid or LPA). Third, the enzyme 1-acyl-sn-glycerol-3-phosphate acyltransferase converts LPA into phosphatidic acid (PA or 1,2-diacyl-sn-glycerol 3-phosphate) by esterifying an acyl-group to the sn-2 position of the glycerol backbone. PA is then transferred to the inner mitochondrial membrane to continue cardiolipin synthesis. Fourth, magnesium-dependent phosphatidate cytidylyltransferase catalyzes the conversion of PA into CDP-diacylglycerol. Fifth, CDP-diacylglycerol--glycerol-3-phosphate 3-phosphatidyltransferase synthesizes phosphatidylglycerophosphate (PGP). Sixth, phosphatidylglycerophosphatase and protein-tyrosine phosphatase dephosphorylates PGP to form phosphatidylglycerol (PG). Last, cardiolipin synthase catalyzes the synthesis of cardiolipin by transferring a phosphatidyl group from a second CDP-diacylglycerol to PG. It requires a divalent metal cation cofactor.

References:
PMID 3027100, PMID 3755721, PMID 3015943, PMID 1721057, PMID 16682971, PMID 16141072